One subsystem of Lactobacillus gasseri SV-16A-US (Tjmoutinho/Lactobacillus), a genome-scale metabolic model of Lactobacillus gasseri: 14 reactions and 13 genes.
The model file names no subsystems; reactions are grouped by the subsystem or pathway that their identifiers have in BiGG, VMH, KEGG or MetaCyc, so a group may be only a fragment of its pathway.

- CDPparatose <-> CDPtyvelose in the cytosol. CDP-3,6-dideoxy-D-glucose 2-epimerase (EC 5.1.3.10), encoded by 575604_._3_._peg_._120.
- H2O + N-Acetyl-D-glucosamine 6-phosphate <-> Acetate + D-Glucosamine phosphate in the cytosol. N-Acetyl-D-glucosamine-6-phosphate amidohydrolase (EC 3.5.1.25), encoded by 575604_._3_._peg_._1436.
- H2O + D-Glucosamine phosphate -> NH3 + D-fructose-6-phosphate in the cytosol. D-glucosamine-6-phosphate aminohydrolase (ketol isomerizing) (EC 3.5.99.6), encoded by 575604_._3_._peg_._1593.
- D-Glucosamine1-phosphate <-> D-Glucosamine phosphate in the cytosol. D-Glucosamine 1-phosphate 1,6-phosphomutase (EC 5.4.2.10), encoded by 575604_._3_._peg_._789.
- N-Acetyl-D-glucosamine 6-phosphate <-> N-Acetylmannosamine 6-phosphate in the cytosol. N-Acetyl-D-glucosamine 6-phosphate 2-epimerase (EC 5.1.3.9), encoded by 575604_._3_._peg_._1763.
- ATP + N-Acetyl-D-mannosamine <-> ADP + H+ + N-Acetylmannosamine 6-phosphate in the cytosol. ATP:N-acyl-D-mannosamine 6-phosphotransferase (EC 2.7.1.60), encoded by 575604_._3_._peg_._1353.
- NADP + UDP-MurNAc <-> NADPH + H+ + UDP-N-acetylglucosamine enolpyruvate in the cytosol. UDP-N-acetylmuramate:NADP+ oxidoreductase (EC 1.1.1.158, 1.3.1.98), encoded by 575604_._3_._peg_._796.
- UDP-N-acetylglucosamine + Phosphoenolpyruvate <-> Phosphate + UDP-N-acetylglucosamine enolpyruvate in the cytosol. Phosphoenolpyruvate:UDP-N-acetyl-D-glucosamine 1-carboxyvinyl-transferase (EC 2.5.1.7), encoded by 575604_._3_._peg_._1324.
- Acetyl-CoA + D-Glucosamine1-phosphate -> CoA + H+ + N-Acetyl-D-glucosamine1-phosphate in the cytosol. Acetyl-CoA:D-glucosamine-1-phosphate N-acetyltransferase (EC 2.3.1.157), encoded by 575604_._3_._peg_._1340 and 575604_._3_._peg_._1340.
- UTP + N-Acetyl-D-glucosamine1-phosphate <-> PPi + UDP-N-acetylglucosamine in the cytosol. UTP:N-acetyl-alpha-D-glucosamine-1-phosphate uridylyltransferase (EC 2.7.7.23), encoded by 575604_._3_._peg_._1340 and 575604_._3_._peg_._1340.
- H2O + UDP-N-acetylglucosamine -> UDP + N-Acetyl-D-mannosamine in the cytosol. UDP-N-acetyl-D-glucosamine 2-epimerase (EC 3.2.1.183, 5.1.3.14), encoded by 575604_._3_._peg_._120.
- UDP-N-acetylglucosamine <-> UDP-N-acetyl-D-galactosamine in the cytosol. UDP-N-acetyl-D-glucosamine 4-epimerase (EC 5.1.3.2, 5.1.3.7), encoded by 575604_._3_._peg_._1077 or 575604_._3_._peg_._1955 or 575604_._3_._peg_._827.
- UDP-N-acetylglucosamine <-> UDP-N-acetyl-D-mannosamine in the cytosol. UDP-N-acetyl-D-glucosamine 2-epimerase (EC 5.1.3.14), encoded by 575604_._3_._peg_._120.
- ATP + D-Galacturonate <-> ADP + H+ + D-Galacturonate 1-phosphate in the cytosol. ATP:D-galacturonate 1-phosphotransferase (EC 2.7.1.44), encoded by 575604_._3_._peg_._85.

Genes: 575604_._3_._peg_._120, 575604_._3_._peg_._1077, 575604_._3_._peg_._1955, 575604_._3_._peg_._827, 575604_._3_._peg_._1436, 575604_._3_._peg_._1353, 575604_._3_._peg_._1593, 575604_._3_._peg_._1763, 575604_._3_._peg_._796, 575604_._3_._peg_._1324, 575604_._3_._peg_._1340, 575604_._3_._peg_._85, 575604_._3_._peg_._789

Subsystem: Amino sugar and nucleotide sugar metabolism